One subsystem of Path2Models BMID000000141511, a genome-scale metabolic model of Lactococcus lactis subsp. cremoris (strain MG1363): 4 reactions and 11 genes.
The model assigns no subsystems; reactions are grouped by the KEGG pathway of their KEGG reaction, so a group may be only a fragment of its pathway. Arrows are two-way because the pipeline did not curate directions.

1. 4-Nitrophenyl phosphate phosphohydrolase, EC 3.1.3.1, 3.1.3.2, 3.1.3.41
   H2O + 4-nitrophenyl phosphate ⇌ H(+) + 4-nitrophenolate + phosphate  (intracellular)
   Genes: llmg_1854 or llmg_1414
   KEGG R03024

2. Benzoyl phosphate phosphohydrolase, EC 3.6.1.7
   H2O + Benzoyl phosphate ⇌ 2 H(+) + benzoate + phosphate  (intracellular)
   Genes: llmg_0568
   KEGG R01421

3. Acylamide aminohydrolase, EC 3.5.1.13, 3.5.1.4, 3.5.5.1
   H2O + benzamide ⇌ NH4(+) + benzoate  (intracellular)
   Genes: llmg_0177
   KEGG R05590

4. R07833, EC 2.3.1.-
   CoA + 3-hydroxy-5- oxohexanoyl-CoA ⇌ acetyl-CoA(4-) + (S)-3-hydroxybutanoyl-CoA(4-)  (intracellular)
   Genes: llmg_0065 or llmg_0104 or llmg_0185 or llmg_0238 or llmg_0460 or llmg_0676 or llmg_1182
   KEGG R07833

Subsystem: Aminobenzoate degradation